2702.441 (emmamglass/bacterialvaginosis_interactions): Transport
Organism: Gardnerella vaginalis
64 reactions.
The model file names no subsystems; reactions are grouped by the subsystem or pathway that their identifiers have in BiGG, VMH, KEGG or MetaCyc, so a group may be only a fragment of its pathway.

- FADH2 [extracellular] <=> FADH2 [cytosol]. Intracellular_FADH2_transport, no gene assigned.
- TPP [extracellular] <=> TPP [cytosol]. Thiamine Diphosphate Transport (Plastidial Membrane), no gene assigned.
- 5-Methyltetrahydrofolate [extracellular] <=> 5-Methyltetrahydrofolate [cytosol]. 5-Methyltetrahydrofolate mitochondrial transport via diffusion, no gene assigned.
- Malonyl-CoA [extracellular] <=> Malonyl-CoA [cytosol]. -, no gene assigned.
- Farnesylfarnesylgeraniol [extracellular] <=> Farnesylfarnesylgeraniol [cytosol]. all-trans-Octaprenyl diphosphate, no gene assigned.
- L-ala-L-his [extracellular] <=> L-ala-L-his [cytosol]. Dipeptide transport (ala-his), no gene assigned.
- L-Prolinylglycine [extracellular] <=> L-Prolinylglycine [cytosol]. L-Prolinylglycine transport via diffusion (extracellular to periplasm), no gene assigned.
- Ala-Ala [extracellular] <=> Ala-Ala [cytosol]. D-alanyl-D-alanine (DalaDala) transport via diffusion (extracellular to periplasm), no gene assigned.
- L-ala-L-gln [extracellular] <=> L-ala-L-gln [cytosol]. Dipeptide transport (ala-gln), no gene assigned.
- Ca2+ [extracellular] <=> Ca2+ [cytosol]. calcium (Ca+2) transport via diffusion (extracellular to periplasm), no gene assigned.
- Quinolinate [extracellular] <=> Quinolinate [cytosol]. Quinolinate reversible mitochondrial transport, no gene assigned.
- Tetradecenoyl-CoA [extracellular] + H2O [extracellular] + ATP [cytosol] <=> ADP [cytosol] + Phosphate [cytosol] + H+ [cytosol] + Tetradecenoyl-CoA [cytosol]. fatty acid peroxisomal transport via ABC system, no gene assigned.
- Selenate [extracellular] + H2O [extracellular] + ATP [cytosol] <=> ADP [cytosol] + Phosphate [cytosol] + H+ [cytosol] + Selenate [cytosol]. TRANS-RXN0-478.cp, no gene assigned.
- 3MOP [extracellular] <=> 3MOP [cytosol]. 3-Methyl-2-oxopentanoate transport, diffusion, mitochondrial, no gene assigned.
- methymenaquinol 7 [extracellular] + 2 Co3+ [extracellular] <=> methylmenaquinone 7 [cytosol] + 2 H+ [cytosol] + 2 Co2+ [cytosol]. Co(III) Reductase: S. oneidensis, no gene assigned.
- H+ [extracellular] + Co2+ [extracellular] <=> H+ [cytosol] + Co2+ [cytosol]. cobalt (Co+2) transport out via proton antiport (periplasm), no gene assigned.
- Sulfite [extracellular] + 3 methymenaquinol 7 [extracellular] <=> 3 H2O [cytosol] + H2S [cytosol] + 3 methylmenaquinone 7 [cytosol]. Sulfite Reductase (methylmenaquinone), no gene assigned.
- 2 fe3 [extracellular] + methymenaquinol 7 [extracellular] <=> 2 H+ [cytosol] + 2 Fe2+ [cytosol] + methylmenaquinone 7 [cytosol]. Fe (III) Reductase (methylmenaquinone 7: 2H per 2 e-), no gene assigned.
- Tetrathionate [extracellular] + methymenaquinol 7 [extracellular] <=> 2 H2S2O3 [cytosol] + methylmenaquinone 7 [cytosol]. Tetrathionate Reductase, no gene assigned.
- Sulfate [extracellular] + 2 Na+ [extracellular] <=> 2 Na+ [cytosol] + Sulfate [cytosol]. sulfate transport via sodium symport, no gene assigned.
- H+ [extracellular] + Sulfite [extracellular] <=> H+ [cytosol] + Sulfite [cytosol]. sulfate transport exchange via proton symport, no gene assigned.
- Sphinganine 1-phosphate [extracellular] <=> Sphinganine 1-phosphate [cytosol]. sphinganine 1-phosphate endoplasmic reticular transport, no gene assigned.
- Farnesyldiphosphate [extracellular] <=> Farnesyldiphosphate [cytosol]. farnesyl diphosphate transport (mitochondrial), no gene assigned.
- L-Malate [extracellular] + Oxaloacetate [extracellular] <=> Oxaloacetate [cytosol] + L-Malate [cytosol]. malate/oxaloacetate shuttle, no gene assigned.
- Oxaloacetate [extracellular] + Citrate [extracellular] <=> Oxaloacetate [cytosol] + Citrate [cytosol]. Dicarboxylate/tricarboxylate carrier (oaa:cit), no gene assigned.
- L-alanine-D-glutamate-meso-2,6-diaminoheptanedioate-D-alanine [extracellular] <=> L-alanine-D-glutamate-meso-2,6-diaminoheptanedioate-D-alanine [cytosol]. LalaDgluMdapDala (pentapeptide) transport via diffusion (extracellular to periplasm), no gene assigned.
- L-ala-L-leu [extracellular] <=> L-ala-L-leu [cytosol]. Dipeptide transport (ala-leu), no gene assigned.
- tetracosanoate [extracellular] <=> tetracosanoate [cytosol]. fatty acid peroxisomal transport, no gene assigned.
- dAMP [extracellular] <=> dAMP [cytosol]. dAMP transport via diffusion (extracellular to periplasm), no gene assigned.
- Mg [extracellular] <=> Mg [cytosol]. magnesium transport in/out via permease (no H+) (EC 1.A.35.-.-), no gene assigned.
- Catechol [extracellular] <=> Catechol [cytosol]. catechol transport via diffusion ( periplasm), no gene assigned.
- 2 NADPH [cytosol] + O2 [cytosol] + 14 H+ [cytosol] => 2 H2O [extracellular] + 2 NADP [cytosol] + 12 H+ [extracellular]. Light_rxn_1, no gene assigned.
- fructoselysine [extracellular] + H+ [extracellular] <=> H+ [cytosol] + fructoselysine [cytosol]. Fructoselysine transport via proton symport (periplasm), no gene assigned.
- Supraene [extracellular] <=> Supraene [cytosol]. squalene endoplamic reticular transport, no gene assigned.
- Acetyl-ACP [extracellular] <=> Acetyl-ACP [cytosol]. Acyl-[acyl-carrier-protein] transporter, mitochondrial, no gene assigned.
- Dethiobiotin [extracellular] <=> Dethiobiotin [cytosol]. Transport of dethiobiotin, mitochondrial, no gene assigned.
- 3-Methyl-2-oxobutanoate [extracellular] <=> 3-Methyl-2-oxobutanoate [cytosol]. 3-methyl-2-oxobutanoate transport, diffusion, mitochondrial, no gene assigned.
- Selenite [extracellular] + H2O [extracellular] + ATP [cytosol] <=> ADP [cytosol] + Phosphate [cytosol] + H+ [cytosol] + Selenite [cytosol]. TRANS-RXN0-479.cp, no gene assigned.
- Selenocysteine [extracellular] <=> Selenocysteine [cytosol]. TRANS-RXN0-480.cp, no gene assigned.
- 2 Cl- [extracellular] + H+ [extracellular] <=> H+ [cytosol] + 2 Cl- [cytosol]. Chloride/Proton Antiport, no gene assigned.
- UDP-N-acetylglucosamine [extracellular] <=> UDP-N-acetylglucosamine [cytosol]. Trans-Rxnbwi-115630.Ce.Maizeexp.Udp-N-Acetyl-D-Glucosamine_Udp-N-Acetyl-D-Glucosamine, no gene assigned.
- Glycerophosphoglycerol [extracellular] <=> Glycerophosphoglycerol [cytosol]. glycerophoglycerol transport via diffusion (extracellular to periplasm), no gene assigned.
- Mn2+ [extracellular] <=> Mn2+ [cytosol]. manganese transport in via permease (no H+), no gene assigned.
- L-met-L-ala [extracellular] <=> L-met-L-ala [cytosol]. Dipeptide transport (met-ala), no gene assigned.
- hexadecanoyl-acp [extracellular] <=> hexadecanoyl-acp [cytosol]. Acyl-[acyl-carrier-protein] transporter, no gene assigned.
- Celloheptaose [extracellular] <=> Celloheptaose [cytosol]. Trans-Rxnavi-26433.Ce.Brachyexp.Cpd0-1133_Cpd0-1133, no gene assigned.
- L-Asparagine [extracellular] <=> L-Asparagine [cytosol]. Trans-Rxnbwi-115362.Ce.Maizeexp.Asn_Asn, no gene assigned.
- 2 H+ [extracellular] + 2 L-Histidine [extracellular] <=> 2 H+ [cytosol] + 2 L-Histidine [cytosol]. Cotransport of L-histidine and H+, no gene assigned.
- 2 L-Serine [extracellular] + 2 H+ [extracellular] <=> 2 L-Serine [cytosol] + 2 H+ [cytosol]. Cotransport of L-serine and H+, no gene assigned.
- 2 L-Methionine [extracellular] + 2 H+ [extracellular] <=> 2 L-Methionine [cytosol] + 2 H+ [cytosol]. Cotransport of L-methionine and H+, no gene assigned.
- L-Tryptophan [extracellular] <=> L-Tryptophan [cytosol]. tryptophan uptake, no gene assigned.
- 2 Glycine [extracellular] + 2 H+ [extracellular] <=> 2 Glycine [cytosol] + 2 H+ [cytosol]. Cotransport of L-glycine and H+, no gene assigned.
- 2 L-Phenylalanine [extracellular] + 2 H+ [extracellular] <=> 2 L-Phenylalanine [cytosol] + 2 H+ [cytosol]. Cotransport of L-phenylalanine and H+, no gene assigned.
- L-Glutamate [extracellular] + L-Proline [extracellular] <=> L-Glutamate [cytosol] + L-Proline [cytosol]. -, no gene assigned.
- H+ [extracellular] + L-Isoleucine [extracellular] <=> H+ [cytosol] + L-Isoleucine [cytosol]. Trans-Rxnbwi-115637.Ce.Maizeexp.Ile_Ile, no gene assigned.
- 2 H+ [extracellular] + 2 L-Cysteine [extracellular] <=> 2 H+ [cytosol] + 2 L-Cysteine [cytosol]. Cotransport of L-cysteine and H+, no gene assigned.
- H+ [extracellular] + L-Threonine [extracellular] <=> H+ [cytosol] + L-Threonine [cytosol]. Trans-Rxnbwi-115637.Ce.Maizeexp.Thr_Thr, no gene assigned.
- L-Aspartate [extracellular] + H+ [extracellular] <=> L-Aspartate [cytosol] + H+ [cytosol]. Trans-Rxnbwi-115637.Ce.Maizeexp.L-Aspartate_L-Aspartate, no gene assigned.
- 2 L-Alanine [extracellular] + 2 H+ [extracellular] <=> 2 L-Alanine [cytosol] + 2 H+ [cytosol]. Cotransport of L-alanine and H+, no gene assigned.
- 2 H+ [extracellular] + 2 L-Leucine [extracellular] <=> 2 H+ [cytosol] + 2 L-Leucine [cytosol]. Cotransport of L-leucine and H+, no gene assigned.
- L-Arginine [extracellular] + L-Glutamine [extracellular] <=> L-Arginine [cytosol] + L-Glutamine [cytosol]. sodium independent glutamine/arginine exchange, no gene assigned.
- L-Valine [extracellular] + Na+ [extracellular] <=> L-Valine [cytosol] + Na+ [cytosol]. L-Valine Transport In Via Sodium Symport, no gene assigned.
- L-Tyrosine [extracellular] <=> L-Tyrosine [cytosol]. L-tyrosine transport via diffusion (extracellular to periplasm), no gene assigned.
- L-Lysine [extracellular] <=> L-Lysine [cytosol]. L-lysine transport via diffusion (extracellular to periplasm), no gene assigned.